Path2Models BMID000000140343: Glycolysis / Gluconeogenesis
Organism: Haemophilus influenzae (strain PittGG)
32 reactions and 44 genes.
The model assigns no subsystems; reactions are grouped by the KEGG pathway of their KEGG reaction, so a group may be only a fragment of its pathway. Arrows are two-way because the pipeline did not curate directions.

- D-fructofuranose 1,6-bisphosphate(4-) <-> D-glyceraldehyde 3-phosphate + glycerone phosphate in the intracellular. D-fructose-1,6-bisphosphate D-glyceraldehyde-3-phosphate-lyase (glycerone-phosphate-forming) (EC 4.1.2.13), encoded by CGSHiGG_05870 or MetaCyc_GJA4_1516_MONOMER or MetaCyc_GJA4_1523_MONOMER or MetaCyc_GJA4_1012_MONOMER.
- H(+) + NADH(2-) + 3-phosphonato-D-glyceroyl phosphate(4-) <-> D-glyceraldehyde 3-phosphate + NAD(+) + phosphate in the intracellular. D-glyceraldehyde-3-phosphate:NAD+ oxidoreductase (phosphorylating) (EC 1.2.1.12, 1.2.1.13, 1.2.1.59), encoded by CGSHiGG_02465 or MetaCyc_GJA4_417_MONOMER.
- glycerone phosphate <-> D-glyceraldehyde 3-phosphate in the intracellular. D-glyceraldehyde-3-phosphate aldose-ketose-isomerase (EC 5.3.1.1), encoded by CGSHiGG_06675 or MetaCyc_GJA4_1164_MONOMER.
- H(+) + 3-phosphonato-D-glyceroyl phosphate(4-) + NADPH <-> NADP(+) + D-glyceraldehyde 3-phosphate + phosphate in the intracellular. D-glyceraldehyde-3-phosphate:NADP+ oxidoreductase (phosphorylating) (EC 1.2.1.13, 1.2.1.59), encoded by CGSHiGG_02465 or MetaCyc_GJA4_417_MONOMER.
- H2O + NADP(+) + D-glyceraldehyde 3-phosphate <-> 2 H(+) + 3-phospho-D-glycerate + NADPH in the intracellular. D-glyceraldehyde 3-phosphate:NADP+ oxidoreductase (EC 1.2.1.9), encoded by MetaCyc_GJA4_417_MONOMER.
- 3-phospho-D-glycerate <-> 2-phospho-D-glycerate in the intracellular. 2-Phospho-D-glycerate 2,3-phosphomutase (EC 5.4.2.1, 5.4.2.4), encoded by CGSHiGG_07280 or MetaCyc_GJA4_1282_MONOMER.
- H2O + phosphoenolpyruvate <-> 2-phospho-D-glycerate in the intracellular. 2-phospho-D-glycerate hydro-lyase (phosphoenolpyruvate-forming) (EC 4.2.1.11), encoded by CGSHiGG_08225 or MetaCyc_GJA4_1445_MONOMER.
- 3-phosphonato-D-glyceroyl phosphate(4-) + ADP <-> 3-phospho-D-glycerate + ATP in the intracellular. ATP:3-phospho-D-glycerate 1-phosphotransferase (EC 2.7.2.3), encoded by CGSHiGG_05875 or MetaCyc_GJA4_1013_MONOMER or MetaCyc_GJA4_1016_MONOMER.
- H(+) + NADPH + acetaldehyde <-> ethanol + NADP(+) in the intracellular. Ethanol:NADP+ oxidoreductase (EC 1.1.1.1, 1.1.1.184, 1.1.1.191, 1.1.1.2, 1.1.1.21, 1.1.1.215, 1.1.1.263, 1.1.1.265, 1.1.1.283, 1.1.1.71, 1.1.1.72, 1.1.1.79, 1.1.1.91), encoded by CGSHiGG_03525.
- H(+) + NADH(2-) + acetaldehyde <-> ethanol + NAD(+) in the intracellular. ethanol:NAD+ oxidoreductase (EC 1.1.1.1, 1.1.1.6, 1.1.1.71, 1.1.1.78), encoded by CGSHiGG_03525 or MetaCyc_GJA4_603_MONOMER.
- 2 H(+) + 2 ferrocytochrome c + acetaldehyde <-> 2 ferricytochrome c + ethanol in the intracellular. ethanol:cytochrome c oxidoreductase (EC 1.1.2.8), encoded by CGSHiGG_03525.
- 2 H(+) + 2 a reduced cytochrome cL + acetaldehyde <-> ethanol + 2 Cytochrome cL in the intracellular. ethanol:cytochrome c oxidoreductase (EC 1.1.2.7), encoded by CGSHiGG_03525.
- H(+) + NADH(2-) + Enzyme N6-(lipoyl)lysine <-> dihydrolipoylprotein + NAD(+) in the intracellular. enzyme N6-(dihydrolipoyl)lysine:NAD+ oxidoreductase (EC 1.8.1.4), encoded by CGSHiGG_01850 or CGSHiGG_01995 or CGSHiGG_02000 or CGSHiGG_01840 or CGSHiGG_01845.
- dihydrolipoylprotein + acetyl-CoA(4-) <-> CoA + [Dihydrolipoyllysine-residue acetyltransferase] S-acetyldihydrolipoyllysine in the intracellular. acetyl-CoA:enzyme N6-(dihydrolipoyl)lysine S-acetyltransferase (EC 2.3.1.12), encoded by CGSHiGG_01845 or CGSHiGG_01840 or CGSHiGG_01850.
- H(+) + [Dihydrolipoyllysine-residue acetyltransferase] S-acetyldihydrolipoyllysine + Thiamine diphosphate <-> 2-Hydroxyethyl-ThPP + Enzyme N6-(lipoyl)lysine in the intracellular. R03270 (EC 1.2.4.1), encoded by CGSHiGG_01840 or CGSHiGG_01845 or CGSHiGG_01850.
- H(+) + H(+) + pyruvate + Thiamine diphosphate <-> CO(2) + 2-Hydroxyethyl-ThPP in the intracellular. pyruvate:thiamin diphosphate acetaldehydetransferase (decarboxylating) (EC 1.2.4.1, 2.2.1.6, 4.1.1.1), encoded by CGSHiGG_01840 or CGSHiGG_07155 or CGSHiGG_10210 or CGSHiGG_01845 or CGSHiGG_01850 or MetaCyc_GJA4_303_MONOMER.
- CO(2) + ADP + phosphoenolpyruvate <-> ATP + oxaloacetate in the intracellular. ATP:oxaloacetate carboxy-lyase (transphosphorylating;phosphoenolpyruvate-forming) (EC 4.1.1.49), encoded by CGSHiGG_07540 or CGSHiGG_09900 or MetaCyc_GJA4_1334_MONOMER.
- H(+) + oxaloacetate + GTP <-> CO(2) + GDP(2-) + phosphoenolpyruvate in the intracellular. GTP:oxaloacetate carboxy-lyase (adding GTP;phosphoenolpyruvate-forming) (EC 4.1.1.32), encoded by CGSHiGG_07540 or CGSHiGG_09900.
- H(+) + CO(2) + reduced ferredoxin + acetyl-CoA(4-) <-> CoA + oxidized ferredoxin + pyruvate in the intracellular. pyruvate:ferredoxin 2-oxidoreductase (CoA-acetylating) (EC 1.2.7.-, 1.2.7.1), encoded by CGSHiGG_01840 or CGSHiGG_01845 or CGSHiGG_01850 or CGSHiGG_03495.
- pyruvate + ATP <-> H(+) + ADP + phosphoenolpyruvate in the intracellular. ATP:pyruvate 2-O-phosphotransferase (EC 2.7.1.40), encoded by CGSHiGG_00060 or CGSHiGG_07920 or MetaCyc_GJA4_8_MONOMER or MetaCyc_GJA4_26_MONOMER.
- H(+) + CO(2) + phosphoenolpyruvate + IDP <-> ITP(3-) + oxaloacetate in the intracellular. ITP:oxaloacetate carboxy-lyase (adding ITP; phosphoenolpyruvate-forming) (EC 4.1.1.32, 4.1.1.49), encoded by CGSHiGG_07540 or CGSHiGG_09900.
- H(+) + NADH(2-) + pyruvate <-> (S)-lactate + NAD(+) in the intracellular. (S)-Lactate:NAD+ oxidoreductase (EC 1.1.1.27), encoded by CGSHiGG_02435 or MetaCyc_GJA4_1695_MONOMER.
- H(+) + D-fructofuranose 1,6-bisphosphate(4-) + ADP <-> ATP + beta-D-fructofuranose 6-phosphate(2-) in the intracellular. ATP:D-fructose-6-phosphate 1-phosphotransferase (EC 2.7.1.11), encoded by CGSHiGG_08485 or MetaCyc_GJA4_1493_MONOMER.
- beta-D-fructofuranose 6-phosphate(2-) <-> alpha-D-glucose 6-phosphate(2-) in the intracellular. alpha-D-Glucose 6-phosphate ketol-isomerase (EC 5.3.1.9), encoded by CGSHiGG_00035 or MetaCyc_GJA4_6_MONOMER.
- 2 H(+) + alpha-D-glucose 6-phosphate(2-) + Protein histidine <-> D-glucopyranose + Protein N(pi)-phospho-L-histidine in the intracellular. Protein-N(pai)-phosphohistidine:sugar N(pai)-phosphotransferase (EC 2.7.1.69), encoded by CGSHiGG_02305.
- 2 H(+) + arbutin 6-phosphate + Protein histidine <-> hydroquinone O-beta-D-glucopyranoside + Protein N(pi)-phospho-L-histidine in the intracellular. Protein-N(pai)-phosphohistidine:sugar N(pai)-phosphotransferase (EC 2.7.1.69), encoded by CGSHiGG_02305.
- 2 H(+) + salicin-6-phosphate + Protein histidine <-> salicin + Protein N(pi)-phospho-L-histidine in the intracellular. Protein-N(pai)-phosphohistidine:sugar N(pai)-phosphotransferase (EC 2.7.1.69), encoded by CGSHiGG_02305.
- alpha-D-glucose 6-phosphate(2-) <-> beta-D-glucose 6-phosphate(2-) in the intracellular. alpha-D-Glucose 6-phosphate ketol-isomerase (EC 5.1.3.15, 5.3.1.9), encoded by CGSHiGG_00035 or CGSHiGG_01310.
- beta-D-fructofuranose 6-phosphate(2-) <-> beta-D-glucose 6-phosphate(2-) in the intracellular. D-glucose-6-phosphate aldose-ketose-isomerase (EC 5.3.1.9), encoded by CGSHiGG_00035 or MetaCyc_GJA4_982_MONOMER or MetaCyc_GJA4_6_MONOMER.
- H2O + D-fructofuranose 1,6-bisphosphate(4-) <-> beta-D-fructofuranose 6-phosphate(2-) + phosphate in the intracellular. D-Fructose-1,6-bisphosphate 1-phosphohydrolase (EC 3.1.3.11), encoded by CGSHiGG_08485 or MetaCyc_GJA4_1155_MONOMER.
- H(+) + AMP + D-fructofuranose 1,6-bisphosphate(4-) <-> ADP + beta-D-fructofuranose 6-phosphate(2-) in the intracellular. ADP:D-fructose-6-phosphate 1-phosphotransferase (EC 2.7.1.146), encoded by CGSHiGG_08485.
- beta-D-glucose <-> alpha-D-glucose in the intracellular. D-glucose 1-epimerase (EC 5.1.3.3), encoded by CGSHiGG_07590.

Genes: CGSHiGG_05870, MetaCyc_GJA4_1516_MONOMER, MetaCyc_GJA4_1523_MONOMER, MetaCyc_GJA4_1012_MONOMER, CGSHiGG_03525, MetaCyc_GJA4_603_MONOMER, CGSHiGG_01840, CGSHiGG_07155, CGSHiGG_10210, CGSHiGG_01845, CGSHiGG_01850, MetaCyc_GJA4_303_MONOMER, CGSHiGG_00060, CGSHiGG_07920, MetaCyc_GJA4_8_MONOMER, MetaCyc_GJA4_26_MONOMER, CGSHiGG_08225, MetaCyc_GJA4_1445_MONOMER, CGSHiGG_07280, MetaCyc_GJA4_1282_MONOMER, CGSHiGG_02465, MetaCyc_GJA4_417_MONOMER, CGSHiGG_06675, MetaCyc_GJA4_1164_MONOMER, CGSHiGG_08485, MetaCyc_GJA4_1493_MONOMER, CGSHiGG_02305, CGSHiGG_00035, MetaCyc_GJA4_6_MONOMER, MetaCyc_GJA4_982_MONOMER, CGSHiGG_01310, CGSHiGG_07590, CGSHiGG_01995, CGSHiGG_02000, CGSHiGG_05875, MetaCyc_GJA4_1013_MONOMER, MetaCyc_GJA4_1016_MONOMER, CGSHiGG_07540, CGSHiGG_09900, MetaCyc_GJA4_1334_MONOMER, CGSHiGG_02435, MetaCyc_GJA4_1695_MONOMER, CGSHiGG_03495, MetaCyc_GJA4_1155_MONOMER